Organism: Escherichia coli
Category: Metabolite Pathway / Metabolic

Summary:
Phospholipids are membrane components in E. coli. The major phospholipids of E. coli are phosphatidylethanolamine, phosphatidylglycerol, and cardiolipin. All phospholipids contain sn-glycerol-3-phosphate esterified with fatty acids at the sn-1 and sn-2 positions. The reaction starts from a glycerone phosphate (dihydroxyacetone phosphate) produced in glycolysis. The glycerone phosphate is transformed into an sn-glycerol 3-phosphate (glycerol 3 phosphate) by NADPH-driven glycerol-3-phosphate dehydrogenase. sn-Glycerol 3-phosphate is transformed to a 1-acyl-sn-glycerol 3-phosphate (lysophosphatidic acid). This can be achieved by an sn-glycerol-3-phosphate acyltransferase that interacts either with a long-chain acyl-CoA or with an acyl-[acp]. The 1-acyl-sn-glycerol 3-phosphate is transformed into a 1,2-diacyl-sn-glycerol 3-phosphate (phosphatidic acid) through a 1-acylglycerol-3-phosphate O-acyltransferase. This compound is then converted into a CPD-diacylglycerol through a CTP phosphatidate cytididyltransferase. CPD-diacylglycerol can be transformed either into an L-1-phosphatidylserine or an L-1-phosphatidylglycerol-phosphate through a phosphatidylserine synthase or a phosphatidylglycerophosphate synthase, respectively. The L-1-phosphatidylserine transforms into L-1-phosphatidylethanolamine through a phosphatidylserine decarboxylase. On the other hand, L-1-phosphatidylglycerol-phosphate gets transformed into an L-1-phosphatidyl-glycerol through a phosphatidylglycerophosphatase. These 2 products combine to produce a cardiolipin and an ethanolamine. The L-1 phosphatidyl-glycerol can also interact with cardiolipin synthase resulting in a glycerol and a cardiolipin.

Proteins:
1-acyl-sn-glycerol-3-phosphate acyltransferase (plsC, P26647); Glycerol-3-phosphate dehydrogenase [NAD(P)+] (gpsA, P0A6S7); Phosphatidylglycerophosphatase A (pgpA, P18200); CDP-diacylglycerol--serine O-phosphatidyltransferase (pssA, P23830); Acyl carrier protein (acpP, P0A6A8); Glycerol-3-phosphate acyltransferase (plsB, P0A7A7); CDP-diacylglycerol--glycerol-3-phosphate 3-phosphatidyltransferase (pgsA, P0ABF8); cardiolipin synthase c (clsC, P75919); Phosphatidate cytidylyltransferase (cdsA, P0ABG1); Phosphatidylserine decarboxylase proenzyme (psd, P0A8K1); Phosphatidylglycerophosphatase B (pgpB, P0A924)

Metabolites:
CDP-DG(19:1(9Z)/18:1(9Z)); CL(16:1(9Z)/16:0/16:0/19:0cycv8c); Carbon dioxide; Coenzyme A; Cytidine monophosphate; Cytidine triphosphate; DG(19:1(9Z)/18:1(9Z)/0:0); Dihydroxyacetone phosphate; Ethanolamine; Glycerol 3-phosphate; Hydrogen Ion; L-Serine; LPA(18:1(9Z)/0:0); NADP; NADPH; Octadecenoyl-CoA (N-C18:1CoA); PE(16:1(9Z)/19:iso); PG(16:0/16:0); PGP(16:0/16:0); PGP(18:1(9Z)/18:1(9Z)); PS(16:1(9Z)/19:iso); PS(19:iso/18:1(9Z)); Phosphate; Pyrophosphate; Stearoyl-CoA; Water

Reactions:
1. Dihydroxyacetone phosphate + Hydrogen Ion + NADPH => NADP + Glycerol 3-phosphate; catalyst: glycerol-3-phosphate dehydrogenase (aerobic) (gpsA); EC 1.1.1.94
2. Acyl carrier protein (acpP) + Glycerol 3-phosphate => Acyl carrier protein (acpP) + LPA(18:1(9Z)/0:0); catalyst: Glycerol-3-phosphate acyltransferase (plsB)
3. LPA(18:1(9Z)/0:0) + Stearoyl-CoA => Coenzyme A + DG(19:1(9Z)/18:1(9Z)/0:0); catalyst: 1-acyl-sn-glycerol-3-phosphate acyltransferase (plsC)
4. Cytidine triphosphate + Hydrogen Ion + DG(19:1(9Z)/18:1(9Z)/0:0) => CDP-DG(19:1(9Z)/18:1(9Z)) + Pyrophosphate; catalyst: Phosphatidate cytidylyltransferase (cdsA)
5. CDP-DG(19:1(9Z)/18:1(9Z)) + Glycerol 3-phosphate => Cytidine monophosphate + Hydrogen Ion + PGP(18:1(9Z)/18:1(9Z)); catalyst: CDP-diacylglycerol--glycerol-3-phosphate 3-phosphatidyltransferase (pgsA)
6. CDP-DG(19:1(9Z)/18:1(9Z)) + L-Serine => Cytidine monophosphate + Hydrogen Ion + PS(19:iso/18:1(9Z)); catalyst: CDP-diacylglycerol--serine O-phosphatidyltransferase (pssA)
7. Acyl carrier protein (acpP) + LPA(18:1(9Z)/0:0) => Acyl carrier protein (acpP) + DG(19:1(9Z)/18:1(9Z)/0:0); catalyst: 1-acyl-sn-glycerol-3-phosphate acyltransferase (plsC)
8. Octadecenoyl-CoA (N-C18:1CoA) + Glycerol 3-phosphate => Coenzyme A + LPA(18:1(9Z)/0:0); catalyst: Glycerol-3-phosphate acyltransferase (plsB)
9. Water + PGP(16:0/16:0) => PG(16:0/16:0) + Phosphate; catalyst: phosphatidylglycerophosphatase (pgpB, pgpA)
10. Hydrogen Ion + PS(16:1(9Z)/19:iso) => Carbon dioxide + PE(16:1(9Z)/19:iso); catalyst: Phosphatidylserine decarboxylase proenzyme (psd); EC 4.1.1.65
11. PG(16:0/16:0) + PE(16:1(9Z)/19:iso) => CL(16:1(9Z)/16:0/16:0/19:0cycv8c) + Ethanolamine; catalyst: cardiolipin synthase c (clsC)

Linked pathways:
glycolysis and pyruvate dehydrogenase (SMP00807)

References:
PMID 26443744, PMID 8041620, PMID 9278503, PMID 16738553, PMID 10074094, PMID 6251087, PMID 6997313, PMID 1557036, PMID 2995358, PMID 2002065, PMID 9205837, PMID 3042771, PMID 7610040, PMID 3003065, PMID 8195097, PMID 9097040, PMID 2846511, PMID 8940025

Pathway: Phospholipid Biosynthesis CL(16:1(9Z)/16:0/16:0/19:0cycw7) (SMP0001495, PW001480)